One subsystem of P3_A10 (Mvgnu/glyclact), a genome-scale metabolic model of an organism or community that the file does not name: 3 reactions and 2 genes.
The model file names no subsystems; reactions are grouped by the subsystem or pathway that their identifiers have in BiGG, VMH, KEGG or MetaCyc, so a group may be only a fragment of its pathway.

1. L-2,3,4,5-tetrahydrodipicolinate N2-acetyltransferase, EC 2.3.1.-, 2.3.1.89
   Acetyl-CoA + H2O + 2,3,4,5-Tetrahydrodipicolinate <-> CoA + N-Acetyl-L-2-amino-6-oxopimelate  (cytosol)
   Rhea 13085, 13086; KEGG R04364; MetaNetX MNXR95864

2. E N-acetyl-L,L-diaminopimelate aminotransferase, EC 2.6.1.-
   L-Glutamate + N-Acetyl-L-2-amino-6-oxopimelate <-> 2-Oxoglutarate + N6-Acetyl-LL-2,6-diaminoheptanedioate  (cytosol)
   Genes: HBJIPAMK_00669
   Rhea 25315, 25316; KEGG R04467; MetaNetX MNXR95434

3. N-acetyl-L,L-diaminopimelate deacetylase, EC 3.5.1.47
   H2O + N6-Acetyl-LL-2,6-diaminoheptanedioate <-> LL-2,6-Diaminoheptanedioate + Acetate  (cytosol)
   Genes: HBJIPAMK_02575
   Rhea 20405, 20406; KEGG R02733; MetaNetX MNXR97140

Genes: HBJIPAMK_00669, HBJIPAMK_02575

Subsystem: Lysine biosynthesis